formaldehyde oxidation I in Streptococcus gordonii str. Challis substr. CH1
Subsystem of Generated by homology with MetaCyc database (JunGeng/Microbiota-D3), a genome-scale metabolic model of Streptococcus gordonii str. Challis substr. CH1. It holds 3 reactions and 3 genes.

- D-glucose-6-phosphate + NADP+ => 6-phospho D-glucono-1,5-lactone + NADPH + H+ in the system. glucose-6-phosphate dehydrogenase;glucose-6-phosphate 1-dehydrogenase;NADP+-dependent glucose-6-phosphate dehydrogenase (EC 1.1.1.49), encoded by WP_012000247.1. Rhea 15842; KEGG R02736.
- 6-phospho D-glucono-1,5-lactone + H2O => D-gluconate 6-phosphate + H+ in the system. 6-phosphogluconolactonase (EC 3.1.1.31), encoded by WP_012130503.1. Rhea 12557; KEGG R02035.
- D-glucose-6-phosphate <=> beta-D-fructofuranose 6-phosphate in the system. phosphohexose isomerase;phosphoglucose isomerase;glucose-6-phosphate isomerase;Glucose-6-phosphate isomerase;glucose 6-phosphate isomerase (EC 5.3.1.9), encoded by WP_011999696.1. Rhea 11819; KEGG R00771.

Genes: WP_012000247.1, WP_012130503.1, WP_011999696.1